AGORA2 Helicobacter pylori NQ4060: Glycerophospholipid metabolism (part 2 of 2)
Organism: Helicobacter pylori NQ4060
151 reactions and 33 genes.
Reactions are grouped by the subsystem they have in other AGORA2 strains.

- 1-anteisopentadecanoyl-sn-glycerol 3-phosphate (12-methyl-tetradecanoyl, anteiso-C15) + fa4coa,Anteiso-C15:0 CoA Anteisopentadecanoyl-CoA → Coenzyme A + proton + 1,2-dianteisopentadecanoyl-sn-glycerol 3-phosphate (12-methyl-tetradecanoyl, anteiso-C15) in the cytoplasm. anteisopentadecanoyl-1-acylglycerol-3-phosphate O-acyltransferase (EC 2.3.1.51), encoded by WP_000841618.1 or HPNQ4060_RS05750.
- CTP + proton + 1,2-dianteisopentadecanoyl-sn-glycerol 3-phosphate (12-methyl-tetradecanoyl, anteiso-C15) → CDP-1,2-dianteisopentadecanoylglycerol (12-methyl-tetradecanoyl, anteiso-C15) + Diphosphate in the cytoplasm. anteisopentadecanoyl-phosphatidate cytidylyltransferase (EC 2.7.7.41), encoded by HPNQ4060_RS02035 or WP_000656949.1.
- CDP-1,2-dianteisopentadecanoylglycerol (12-methyl-tetradecanoyl, anteiso-C15) + Glycerol 3-phosphate → CMP + proton + Phosphatidylglycerophosphate (12-methyl-tetradecanoyl, anteiso-C15) in the cytoplasm. anteisopentadecanoyl-CDPdiacylglycerolsn-glycerol-3-phosphate 3-phosphatidyltransferase (EC 2.7.8.5), encoded by WP_000866193.1 or HPNQ4060_RS03410.
- Water + Phosphatidylglycerophosphate (12-methyl-tetradecanoyl, anteiso-C15) → Phosphatidylglycerol (12-methyl-tetradecanoyl, anteiso-C15) + hydrogenphosphate in the cytoplasm. anteisopentadecanoyl-Phosphatidylglycerophosphate phosphohydrolase (EC 3.1.3.27), encoded by WP_001032169.1 or HPNQ4060_RS02460.
- CDP-1,2-dianteisopentadecanoylglycerol (12-methyl-tetradecanoyl, anteiso-C15) + L-serine → CMP + proton + Phosphatidylserine (12-methyl-tetradecanoyl, anteiso-C15) in the cytoplasm. anteisopentadecanoyl-CDPdiacylglycerol-serine O-phosphatidyltransferase (EC 2.7.8.8), encoded by HPNQ4060_RS03130 or WP_001122192.1.
- proton + Phosphatidylserine (12-methyl-tetradecanoyl, anteiso-C15) → Carbon dioxide + Phosphatidylethanolamine (12-methyl-tetradecanoyl, anteiso-C15) in the cytoplasm. anteisopentadecanoyl-phosphatidylserine decarboxylase (EC 4.1.1.65), encoded by WP_000226215.1.
- fa12coa,Anteiso-C17:0 CoA Anteisoheptadecanoyl-CoA + Glycerol 3-phosphate → 1-anteisoheptadecanoyl-sn-glycerol 3-phosphate (14-methyl-hexadecanoyl, anteiso-C17) + Coenzyme A in the cytoplasm. anteisoheptadecanoyl-glycerol-3-phosphate O-acyltransferase (EC 2.3.1.15), encoded by WP_001874782.1 or (HPNQ4060_RS05480 and HPNQ4060_RS04830).
- 1-anteisoheptadecanoyl-sn-glycerol 3-phosphate (14-methyl-hexadecanoyl, anteiso-C17) + fa12coa,Anteiso-C17:0 CoA Anteisoheptadecanoyl-CoA → Coenzyme A + 1,2-dianteisoheptadecanoyl-sn-glycerol 3-phosphate (14-methyl-hexadecanoyl, anteiso-C17) in the cytoplasm. anteisoheptadecanoyl-1-acylglycerol-3-phosphate O-acyltransferase (EC 2.3.1.51), encoded by HPNQ4060_RS05750 or WP_000841618.1.
- CTP + proton + 1,2-dianteisoheptadecanoyl-sn-glycerol 3-phosphate (14-methyl-hexadecanoyl, anteiso-C17) → CDP-1,2-dianteisoheptadecanoylglycerol (14-methyl-hexadecanoyl, anteiso-C17) + Diphosphate in the cytoplasm. anteisoheptadecanoyl-phosphatidate cytidylyltransferase (EC 2.7.7.41), encoded by HPNQ4060_RS02035 or WP_000656949.1.
- CDP-1,2-dianteisoheptadecanoylglycerol (14-methyl-hexadecanoyl, anteiso-C17) + Glycerol 3-phosphate → CMP + proton + Phosphatidylglycerophosphate (14-methyl-hexadecanoyl, anteiso-C17) in the cytoplasm. anteisoheptadecanoyl-CDPdiacylglycerolsn-glycerol-3-phosphate 3-phosphatidyltransferase (EC 2.7.8.5), encoded by HPNQ4060_RS03410 or WP_000866193.1.
- Water + Phosphatidylglycerophosphate (14-methyl-hexadecanoyl, anteiso-C17) → Phosphatidylglycerol (14-methyl-hexadecanoyl, anteiso-C17) + hydrogenphosphate in the cytoplasm. anteisoheptadecanoyl-Phosphatidylglycerophosphate phosphohydrolase (EC 3.1.3.27), encoded by HPNQ4060_RS02460 or WP_001032169.1.
- CDP-1,2-dianteisoheptadecanoylglycerol (14-methyl-hexadecanoyl, anteiso-C17) + L-serine → CMP + proton + Phosphatidylserine (14-methyl-hexadecanoyl, anteiso-C17) in the cytoplasm. anteisoheptadecanoyl-CDPdiacylglycerol-serine O-phosphatidyltransferase (EC 2.7.8.8), encoded by WP_001122192.1 or HPNQ4060_RS03130.
- proton + Phosphatidylserine (14-methyl-hexadecanoyl, anteiso-C17) → Carbon dioxide + Phosphatidylethanolamine (14-methyl-hexadecanoyl, anteiso-C17) in the cytoplasm. anteisoheptadecanoyl-phosphatidylserine decarboxylase (EC 4.1.1.65), encoded by WP_000226215.1.
- Glycerol 3-phosphate + proton + fa1coa,Iso-C14:0 CoA Isotetradecanoyl-CoA → 1-isotetradecanoyl-sn-glycerol 3-phosphate (12-methyl-tridecanoyl, iso-C14) + Coenzyme A in the cytoplasm. isotetradecanoyl-glycerol-3-phosphate O-acyltransferase (EC 2.3.1.15), encoded by WP_001874782.1 or (HPNQ4060_RS05480 and HPNQ4060_RS04830).
- 1-isotetradecanoyl-sn-glycerol 3-phosphate (12-methyl-tridecanoyl, iso-C14) + fa1coa,Iso-C14:0 CoA Isotetradecanoyl-CoA → Coenzyme A + proton + 1,2-diisotetradecanoyl-sn-glycerol 3-phosphate (12-methyl-tridecanoyl, iso-C14) in the cytoplasm. isotetradecanoyl-1-acylglycerol-3-phosphate O-acyltransferase (EC 2.3.1.51), encoded by HPNQ4060_RS05750 or WP_000841618.1.
- CTP + proton + 1,2-diisotetradecanoyl-sn-glycerol 3-phosphate (12-methyl-tridecanoyl, iso-C14) → CDP-1,2-diisotetradecanoylglycerol (12-methyl-tridecanoyl, iso-C14) + Diphosphate in the cytoplasm. isotetradecanoyl-phosphatidate cytidylyltransferase (EC 2.7.7.41), encoded by HPNQ4060_RS02035 or WP_000656949.1.
- CDP-1,2-diisotetradecanoylglycerol (12-methyl-tridecanoyl, iso-C14) + Glycerol 3-phosphate → CMP + proton + Phosphatidylglycerophosphate (12-methyltridecanoyl, iso-C14) in the cytoplasm. isotetradecanoyl-CDPdiacylglycerolsn-glycerol-3-phosphate 3-phosphatidyltransferase (EC 2.7.8.5), encoded by HPNQ4060_RS03410 or WP_000866193.1.
- Water + Phosphatidylglycerophosphate (12-methyltridecanoyl, iso-C14) → Phosphatidylglycerol (12-methyltridecanoyl, iso-C14) + hydrogenphosphate in the cytoplasm. isotetradecanoyl-Phosphatidylglycerophosphate phosphohydrolase (EC 3.1.3.27), encoded by WP_001032169.1 or HPNQ4060_RS02460.
- CDP-1,2-diisotetradecanoylglycerol (12-methyl-tridecanoyl, iso-C14) + L-serine → CMP + proton + Phosphatidylserine (12-methyl-tridecanoyl, iso-C14) in the cytoplasm. isotetradecanoyl-CDPdiacylglycerol-serine O-phosphatidyltransferase (EC 2.7.8.8), encoded by HPNQ4060_RS03130 or WP_001122192.1.
- proton + Phosphatidylserine (12-methyl-tridecanoyl, iso-C14) → Carbon dioxide + Phosphatidylethanolamine (12-methyl-tridecanoyl, iso-C14) in the cytoplasm. isotetradecanoyl-phosphatidylserine decarboxylase (EC 4.1.1.65), encoded by WP_000226215.1.
- Glycerol 3-phosphate + proton + fa3coa,Iso-C15:0 CoA Isopentadecanoyl-CoA → 1-isopentadecanoyl-sn-glycerol 3-phosphate (13-methyl-tetradecanoyl, iso-C15) + Coenzyme A in the cytoplasm. isopentadecanoyl-glycerol-3-phosphate O-acyltransferase (EC 2.3.1.15), encoded by WP_001874782.1 or (HPNQ4060_RS05480 and HPNQ4060_RS04830).
- 1-isopentadecanoyl-sn-glycerol 3-phosphate (13-methyl-tetradecanoyl, iso-C15) + fa3coa,Iso-C15:0 CoA Isopentadecanoyl-CoA → Coenzyme A + proton + 1,2-diisopentadecanoyl-sn-glycerol 3-phosphate (13-methyl-tetradecanoyl, iso-C15) in the cytoplasm. isopentadecanoyl-1-acylglycerol-3-phosphate O-acyltransferase (EC 2.3.1.51), encoded by HPNQ4060_RS05750 or WP_000841618.1.
- CTP + proton + 1,2-diisopentadecanoyl-sn-glycerol 3-phosphate (13-methyl-tetradecanoyl, iso-C15) → CDP-1,2-diisopentadecanoylglycerol (13-methyl-tetradecanoyl, iso-C15) + Diphosphate in the cytoplasm. isopentadecanoyl-phosphatidate cytidylyltransferase (EC 2.7.7.41), encoded by WP_000656949.1 or HPNQ4060_RS02035.
- CDP-1,2-diisopentadecanoylglycerol (13-methyl-tetradecanoyl, iso-C15) + Glycerol 3-phosphate → CMP + proton + Phosphatidylglycerophosphate (13-methyltetradecanoyl, iso-C15) in the cytoplasm. isopentadecanoyl-CDPdiacylglycerolsn-glycerol-3-phosphate 3-phosphatidyltransferase (EC 2.7.8.5), encoded by HPNQ4060_RS03410 or WP_000866193.1.
- Water + Phosphatidylglycerophosphate (13-methyltetradecanoyl, iso-C15) → Phosphatidylglycerol (13-methyltetradecanoyl, iso-C15) + hydrogenphosphate in the cytoplasm. isopentadecanoyl-Phosphatidylglycerophosphate phosphohydrolase (EC 3.1.3.27), encoded by HPNQ4060_RS02460 or WP_001032169.1.
- CDP-1,2-diisopentadecanoylglycerol (13-methyl-tetradecanoyl, iso-C15) + L-serine → CMP + proton + Phosphatidylserine (13-methyl-tetradecanoyl, iso-C15) in the cytoplasm. isopentadecanoyl-CDPdiacylglycerol-serine O-phosphatidyltransferase (EC 2.7.8.8), encoded by WP_001122192.1 or HPNQ4060_RS03130.
- proton + Phosphatidylserine (13-methyl-tetradecanoyl, iso-C15) → Carbon dioxide + Phosphatidylethanolamine (13-methyl-tetradecanoyl, iso-C15) in the cytoplasm. isopentadecanoyl-phosphatidylserine decarboxylase (EC 4.1.1.65), encoded by WP_000226215.1.
- Glycerol 3-phosphate + proton + fa6coa,Iso-C16:0 CoA Isohexadecanoyl-CoA → 1-isohexadecanoyl-sn-glycerol 3-phosphate (14-methyl-pentadecanoyl, iso-C16) + Coenzyme A in the cytoplasm. isohexadecanoyl-glycerol-3-phosphate O-acyltransferase (EC 2.3.1.15), encoded by WP_001874782.1 or (HPNQ4060_RS05480 and HPNQ4060_RS04830).
- 1-isohexadecanoyl-sn-glycerol 3-phosphate (14-methyl-pentadecanoyl, iso-C16) + fa6coa,Iso-C16:0 CoA Isohexadecanoyl-CoA → Coenzyme A + proton + 1,2-diisohexadecanoyl-sn-glycerol 3-phosphate (14-methyl-pentadecanoyl, iso-C16) in the cytoplasm. isohexadecanoyl-1-acylglycerol-3-phosphate O-acyltransferase (EC 2.3.1.51), encoded by WP_000841618.1 or HPNQ4060_RS05750.
- CTP + proton + 1,2-diisohexadecanoyl-sn-glycerol 3-phosphate (14-methyl-pentadecanoyl, iso-C16) → CDP-1,2-diisohexadecanoylglycerol (14-methyl-pentadecanoyl, iso-C16) + Diphosphate in the cytoplasm. isohexadecanoyl-phosphatidate cytidylyltransferase (EC 2.7.7.41), encoded by HPNQ4060_RS02035 or WP_000656949.1.
- CDP-1,2-diisohexadecanoylglycerol (14-methyl-pentadecanoyl, iso-C16) + Glycerol 3-phosphate → CMP + proton + Phosphatidylglycerophosphate (14-methylpentadecanoyl, iso-C16) in the cytoplasm. isohexadecanoyl-CDPdiacylglycerolsn-glycerol-3-phosphate 3-phosphatidyltransferase (EC 2.7.8.5), encoded by HPNQ4060_RS03410 or WP_000866193.1.
- Water + Phosphatidylglycerophosphate (14-methylpentadecanoyl, iso-C16) → Phosphatidylglycerol (14-methylpentadecanoyl, iso-C16) + hydrogenphosphate in the cytoplasm. isohexadecanoyl-Phosphatidylglycerophosphate phosphohydrolase (EC 3.1.3.27), encoded by WP_001032169.1 or HPNQ4060_RS02460.
- CDP-1,2-diisohexadecanoylglycerol (14-methyl-pentadecanoyl, iso-C16) + L-serine → CMP + proton + Phosphatidylserine (14-methyl-pentadecanoyl, iso-C16) in the cytoplasm. isohexadecanoyl-CDPdiacylglycerol-serine O-phosphatidyltransferase (EC 2.7.8.8), encoded by HPNQ4060_RS03130 or WP_001122192.1.
- proton + Phosphatidylserine (14-methyl-pentadecanoyl, iso-C16) → Carbon dioxide + Phosphatidylethanolamine (14-methyl-pentadecanoyl, iso-C16) in the cytoplasm. isohexadecanoyl-phosphatidylserine decarboxylase (EC 4.1.1.65), encoded by WP_000226215.1.
- Glycerol 3-phosphate + fa11coa, Iso-C17:0 CoA Isoheptadecanoyl-CoA → 1-isoheptadecanoyl-sn-glycerol 3-phosphate (15-methyl-hexadecanoyl, iso-C17) + Coenzyme A in the cytoplasm. isoheptadecanoyl-glycerol-3-phosphate O-acyltransferase (EC 2.3.1.15), encoded by WP_001874782.1 or (HPNQ4060_RS04830 and HPNQ4060_RS05480).
- 1-isoheptadecanoyl-sn-glycerol 3-phosphate (15-methyl-hexadecanoyl, iso-C17) + fa11coa, Iso-C17:0 CoA Isoheptadecanoyl-CoA → Coenzyme A + 1,2-diisoheptadecanoyl-sn-glycerol 3-phosphate (15-methyl-hexadecanoyl, iso-C17) in the cytoplasm. isoheptadecanoyl-1-acylglycerol-3-phosphate O-acyltransferase (EC 2.3.1.51), encoded by HPNQ4060_RS05750 or WP_000841618.1.
- CTP + proton + 1,2-diisoheptadecanoyl-sn-glycerol 3-phosphate (15-methyl-hexadecanoyl, iso-C17) → CDP-1,2-diisoheptadecanoylglycerol (15-methyl-hexadecanoyl, iso-C17) + Diphosphate in the cytoplasm. isoheptadecanoyl-phosphatidate cytidylyltransferase (EC 2.7.7.41), encoded by HPNQ4060_RS02035 or WP_000656949.1.
- CDP-1,2-diisoheptadecanoylglycerol (15-methyl-hexadecanoyl, iso-C17) + Glycerol 3-phosphate → CMP + proton + Phosphatidylglycerophosphate (15-methyl-hexadecanoyl, iso-C17) in the cytoplasm. isoheptadecanoyl-CDPdiacylglycerolsn-glycerol-3-phosphate 3-phosphatidyltransferase (EC 2.7.8.5), encoded by HPNQ4060_RS03410 or WP_000866193.1.
- Water + Phosphatidylglycerophosphate (15-methyl-hexadecanoyl, iso-C17) → Phosphatidylglycerol (15-methyl-hexadecanoyl, iso-C17) + hydrogenphosphate in the cytoplasm. isoheptadecanoyl-Phosphatidylglycerophosphate phosphohydrolase (EC 3.1.3.27), encoded by WP_001032169.1 or HPNQ4060_RS02460.
- CDP-1,2-diisoheptadecanoylglycerol (15-methyl-hexadecanoyl, iso-C17) + L-serine → CMP + proton + Phosphatidylserine (15-methyl-hexadecanoyl, iso-C17) in the cytoplasm. isoheptadecanoyl-CDPdiacylglycerol-serine O-phosphatidyltransferase (EC 2.7.8.8), encoded by HPNQ4060_RS03130 or WP_001122192.1.
- proton + Phosphatidylserine (15-methyl-hexadecanoyl, iso-C17) → Carbon dioxide + Phosphatidylethanolamine (15-methyl-hexadecanoyl, iso-C17) in the cytoplasm. isoheptadecanoyl-phosphatidylserine decarboxylase (EC 4.1.1.65), encoded by WP_000226215.1.
- Glycerol 3-phosphate + Nicotinamide adenine dinucleotide ⇌ Dihydroxyacetone phosphate + proton + Nicotinamide adenine dinucleotide - reduced in the cytoplasm. Glycerol-3-Phosphate Dehydrogenase (NAD) (EC 1.1.1.94), encoded by HPNQ4060_RS01260 or HPNQ4060_RS01260.
- Glycerol 3-phosphate + Nicotinamide adenine dinucleotide phosphate → Dihydroxyacetone phosphate + proton + Nicotinamide adenine dinucleotide phosphate - reduced in the cytoplasm. glycerol-3-phosphate dehydrogenase (NADP) (EC 1.1.1.94), encoded by HPNQ4060_RS01260 or HPNQ4060_RS01260.
- Glycerol 3-phosphate + Ubiquinone-8 → Dihydroxyacetone phosphate + Ubiquinol-8 in the cytoplasm. glycerol-3-phosphate dehydrogenase (ubiquinone-8) (EC 1.1.99.5), encoded by WP_000401689.1.
- Flavin adenine dinucleotide oxidized + Glycerol 3-phosphate → Dihydroxyacetone phosphate + Flavin adenine dinucleotide reduced in the cytoplasm. glycerol 3 phosphate dehydrogenase FAD irreversible, encoded by WP_000401689.1.
- CDP-1,2-ditetradecanoylglycerol + L-serine → CMP + proton + phosphatidylserine (ditetradecanoyl, n-C14:0) in the cytoplasm. Phosphatidylserine syntase (n-C14:0) (EC 2.7.8.8), encoded by HPNQ4060_RS03130 or WP_001122192.1.
- proton + phosphatidylserine (ditetradecanoyl, n-C14:0) → Carbon dioxide + phosphatidylethanolamine (ditetradecanoyl, n-C14:0) in the cytoplasm. Phosphatidylserine decarboxylase (n-C14:0) (EC 4.1.1.65), encoded by WP_000226215.1.
- N-Acyl-L-amino acid + Water ⇌ R total + proton + L-2-Amino acid in the cytoplasm. N-Acyl-L-amino-acid amidohydrolase, encoded by WP_000992388.1.
- ATP + Coenzyme A + Pimelate → AMP + Pimeloyl-CoA + Diphosphate in the cytoplasm. 6-carboxyhexanoate-CoA ligase (EC 6.2.1.14), no gene assigned.
- Choline + Nicotinamide adenine dinucleotide phosphate ⇌ betaine aldehyde + proton + Nicotinamide adenine dinucleotide phosphate - reduced in the cytoplasm. Choline dehydrogenase (NADP), encoded by HPNQ4060_RS08065.
- 1,2-Diacyl-sn-glycerol (didodecanoyl, n-C12:0) + ATP → ADP + proton + 1,2-didodecanoyl-sn-glycerol 3-phosphate in the cytoplasm. diacylglycerol kinase (n-C12:0) (EC 2.7.1.107), encoded by WP_001279190.1 or HPNQ4060_RS00555.
- 1,2-Diacyl-sn-glycerol (ditetradecanoyl, n-C14:0) + ATP → ADP + proton + 1,2-ditetradecanoyl-sn-glycerol 3-phosphate in the cytoplasm. diacylglycerol kinase (n-C14:0) (EC 2.7.1.107), encoded by HPNQ4060_RS00555 or WP_001279190.1.
- 1,2-Diacyl-sn-glycerol (ditetradec-7-enoyl, n-C14:1) + ATP → ADP + proton + 1,2-ditetradec-7-enoyl-sn-glycerol 3-phosphate in the cytoplasm. diacylglycerol kinase (n-C14:1) (EC 2.7.1.107), encoded by HPNQ4060_RS00555 or WP_001279190.1.
- 1,2-Diacyl-sn-glycerol (dihexadecanoyl, n-C16:0) + ATP → ADP + proton + 1,2-dihexadecanoyl-sn-glycerol 3-phosphate in the cytoplasm. diacylglycerol kinase (n-C16:0) (EC 2.7.1.107), encoded by HPNQ4060_RS00555 or WP_001279190.1.
- 1,2-Diacyl-sn-glycerol (dihexadec-9-enoyl, n-C16:1) + ATP → ADP + proton + 1,2-dihexadec-9-enoyl-sn-glycerol 3-phosphate in the cytoplasm. diacylglycerol kinase (n-C16:1) (EC 2.7.1.107), encoded by HPNQ4060_RS00555 or WP_001279190.1.
- 1,2-Diacyl-sn-glycerol (dioctadecanoyl, n-C18:0) + ATP → ADP + proton + 1,2-dioctadecanoyl-sn-glycerol 3-phosphate in the cytoplasm. diacylglycerol kinase (n-C18:0) (EC 2.7.1.107), encoded by HPNQ4060_RS00555 or WP_001279190.1.
- 1,2-Diacyl-sn-glycerol (dioctadec-11-enoyl, n-C18:1) + ATP → ADP + proton + 1,2-dioctadec-11-enoyl-sn-glycerol 3-phosphate in the cytoplasm. diacylglycerol kinase (n-C18:1) (EC 2.7.1.107), encoded by WP_001279190.1 or HPNQ4060_RS00555.
- (2-Aminoethyl)phosphonate + CTP + proton → CMP-2-aminoethylphosphonate + Diphosphate in the cytoplasm. Ethanolamine-Phosphate Cytidylyltransferase (EC 2.7.7.14), encoded by HPNQ4060_RS02140.
- cholesterol + Phosphatidylcholine → lysophosphatidylcholine + cholesterol ester in the cytoplasm. Phosphatidylcholine:Sterol O-Acyltransferase (EC 2.3.1.43), encoded by HPNQ4060_RS07640 or WP_000491842.1.
- 2-Acyl-Sn-Glycero-3-Phosphocholine ⇌ lysophosphatidylcholine in the cytoplasm. Lysolecithin 2,3-acylmutase, encoded by HPNQ4060_RS02615 or HPNQ4060_RS06355 or WP_000688446.1.
- 1,2-Dianteisoheptadecanoyl-sn-glycerol + ATP → ADP + proton + 1,2-dianteisoheptadecanoyl-sn-glycerol 3-phosphate (14-methyl-hexadecanoyl, anteiso-C17) in the cytoplasm. anteisoheptadecanoyl-Diacylglycerol kinase (EC 2.7.1.107), encoded by WP_001279190.1 or HPNQ4060_RS00555.
- 1,2-Dianteisopentadecanoyl-sn-glycerol + ATP → ADP + proton + 1,2-dianteisopentadecanoyl-sn-glycerol 3-phosphate (12-methyl-tetradecanoyl, anteiso-C15) in the cytoplasm. anteisopentadecanoyl-Diacylglycerol kinase (EC 2.7.1.107), encoded by WP_001279190.1 or HPNQ4060_RS00555.
- 1,2-Diisoheptadecanoyl-sn-glycerol + ATP → ADP + proton + 1,2-diisoheptadecanoyl-sn-glycerol 3-phosphate (15-methyl-hexadecanoyl, iso-C17) in the cytoplasm. isoheptadecanoyl-Diacylglycerol kinase (EC 2.7.1.107), encoded by WP_001279190.1 or HPNQ4060_RS00555.
- 1,2-Diisohexadecanoyl-sn-glycerol + ATP → ADP + proton + 1,2-diisohexadecanoyl-sn-glycerol 3-phosphate (14-methyl-pentadecanoyl, iso-C16) in the cytoplasm. isohexadecanoyl-Diacylglycerol kinase (EC 2.7.1.107), encoded by WP_001279190.1 or HPNQ4060_RS00555.
- 1,2-Diisopentadecanoyl-sn-glycerol + ATP → ADP + proton + 1,2-diisopentadecanoyl-sn-glycerol 3-phosphate (13-methyl-tetradecanoyl, iso-C15) in the cytoplasm. isopentadecanoyl-Diacylglycerol kinase (EC 2.7.1.107), encoded by HPNQ4060_RS00555 or WP_001279190.1.
- 1,2-Diisotetradecanoyl-sn-glycerol + ATP → ADP + proton + 1,2-diisotetradecanoyl-sn-glycerol 3-phosphate (12-methyl-tridecanoyl, iso-C14) in the cytoplasm. isotetradecanoyl-Diacylglycerol kinase (EC 2.7.1.107), encoded by HPNQ4060_RS00555 or WP_001279190.1.
- N-methylethanolaminium phosphate(1-) + CTP + proton ⇌ CDP-N-methylethanolamine + Diphosphate in the cytoplasm. CTP:N-methylethanolamine-phosphate cytidylyltransferase, encoded by HPNQ4060_RS03390.
- CTP + O-phosphonatoethanaminium(1-) + proton → CDP-ethanolamine(1-) + Diphosphate in the cytoplasm. Phosphoethanolamine Cytidyltransferase (EC 2.7.7.14), encoded by HPNQ4060_RS02140.
- 1-alkyl 2-acylglycerol + CDP-ethanolamine(1-) + proton → 1-alkyl 2-acylglycerol 3-phosphoethanolamine + CMP + Water in the cytoplasm. Alkyl Acylglycerol Phosphoethanolamine Transferase, encoded by WP_000967168.1 or HPNQ4060_RS07865.